Selenocompound metabolism - Pteropus vampyrus (Indian flying fox)
KEGG pathway pgig00450
Organism: Pteropus vampyrus (Indian flying fox) (Eukaryotes > Animals > Mammals > Chiroptera)
Projected from a reference pathway through KEGG orthologs, so not all of it need apply to this organism.
Class: Metabolism > Metabolism of other amino acids

Reactions:
* L-Selenocysteine => L-Alanine + Hydrogen selenide. L-Selenocysteine + Reduced acceptor <=> Hydrogen selenide + L-Alanine + Acceptor (R03599, EC 4.4.1.16). Catalysed by selenocysteine lyase: SCLY (120600972).
* Hydrogen selenide => Selenophosphoric acid. ATP + Hydrogen selenide + H2O <=> AMP + Selenophosphoric acid + Orthophosphate (R03595, EC 2.7.9.3). Catalysed by selenide, water dikinase: SEPHS1 (120614610), SEPHS2 (120620089).
* O-Phosphoseryl-tRNA(Sec) + Selenophosphoric acid => L-Selenocysteinyl-tRNA(Sec). O-Phosphoseryl-tRNA(Sec) + Selenophosphoric acid + H2O <=> L-Selenocysteinyl-tRNA(Sec) + 2 Orthophosphate (R08224, EC 2.9.1.2). Catalysed by O-phospho-L-seryl-tRNASec:L-selenocysteinyl-tRNA synthase: SEPSECS (120582772).
* Selenate => Adenylyl selenate. ATP + Selenate <=> Diphosphate + Adenylyl selenate (R04929, EC 2.7.7.4). Catalysed by 3'-phosphoadenosine 5'-phosphosulfate synthase: PAPSS1 (120591255), PAPSS2 (120609357).
* Se-Methyl-L-selenocysteine => Methaneselenol. Se-Methyl-L-selenocysteine + H2O <=> Pyruvate + Ammonia + Methaneselenol (R09366, EC 4.4.1.1, 4.4.1.13). Catalysed by kynurenine---oxoglutarate transaminase / cysteine-S-conjugate beta-lyase / glutamine---phenylpyruvate transaminase: KYAT3 (120583313), KYAT1 (120601679); cystathionine gamma-lyase: CTH (120583220).
* Se-Methyl-L-selenocysteine => Methylselenopyruvate. Se-Methyl-L-selenocysteine + 4-Methylthio-2-oxobutanoic acid <=> Methylselenopyruvate + L-Methionine (R09373, EC 2.6.1.-). Catalysed by kynurenine---oxoglutarate transaminase / cysteine-S-conjugate beta-lyase / glutamine---phenylpyruvate transaminase: KYAT3, KYAT1.
* L-Selenocystathionine => Selenohomocysteine. L-Selenocystathionine + H2O <=> Selenohomocysteine + Ammonia + Pyruvate (R04941, EC 4.4.1.13). Catalysed by kynurenine---oxoglutarate transaminase / cysteine-S-conjugate beta-lyase / glutamine---phenylpyruvate transaminase: KYAT3, KYAT1.
* Selenohomocysteine => L-Selenomethionine. Selenohomocysteine + 5-Methyltetrahydropteroyltri-L-glutamate <=> L-Selenomethionine + Tetrahydropteroyltri-L-glutamate (R09365, EC 2.1.1.13). Catalysed by 5-methyltetrahydrofolate--homocysteine methyltransferase: MTR (120592634).
* L-Selenomethionine => Methaneselenol. L-Selenomethionine + H2O <=> Methaneselenol + Ammonia + 2-Oxobutanoate (R04770, EC 4.4.1.1). Catalysed by cystathionine gamma-lyase: CTH.
* L-Selenomethionine => Selenomethionyl-tRNA(Met). ATP + L-Selenomethionine + tRNA(Met) <=> AMP + Diphosphate + Selenomethionyl-tRNA(Met) (R04773, EC 6.1.1.10). Catalysed by methionyl-tRNA synthetase: MARS2 (120587503), MARS1 (120604956).
* Selenite => Hydrogen selenide. Hydrogen selenide + 3 NADP+ + 3 H2O <=> Selenite + 3 NADPH + 5 H+ (R03596, EC 1.8.1.9). Catalysed by thioredoxin reductase (NADPH): TXNRD3 (120586986), TXNRD2 (120610506), TXNRD1 (120614936).
* L-Seryl-tRNA(Sec) => O-Phosphoseryl-tRNA(Sec). L-Seryl-tRNA(Sec) + ATP <=> O-Phosphoseryl-tRNA(Sec) + ADP (R08223, EC 2.7.1.164). Catalysed by O-phosphoseryl-tRNA(Sec) kinase: PSTK (120608846).
* Methylselenic acid => Methaneselenol. 2 NADPH + 2 H+ + Methylselenic acid <=> 2 NADP+ + 2 H2O + Methaneselenol (R09372, EC 1.8.1.9). Catalysed by thioredoxin reductase (NADPH): TXNRD3, TXNRD2, TXNRD1.
